Cardiolipin Biosynthesis CL(i-12:0/a-21:0/i-19:0/18:2(9Z,11Z)) (SMP0050647, PW051555)

Organism: Homo sapiens
Category: Disease

Description:
Cardiolipin (CL) is an important component of the inner mitochondrial membrane where it constitutes about 20% of the total lipid composition. It is essential for the optimal function of numerous enzymes that are involved in mitochondrial energy metabolism. (Wikipedia) Cardiolipin biosynthesis occurs mainly in the mitochondria, but there also exists an alternative synthesis route for CDP-diacylglycerol that takes place in the endoplasmic reticulum. This second route may supplement this pathway. All membrane-localized enzymes are coloured dark green in the image. First, dihydroxyacetone phosphate (or glycerone phosphate) from glycolysis is used by the cytosolic enzyme glycerol-3-phosphate dehydrogenase [NAD(+)] to synthesize sn-glycerol 3-phosphate. Second, the mitochondrial outer membrane enzyme glycerol-3-phosphate acyltransferase esterifies an acyl-group to the sn-1 position of sn-glycerol 3-phosphate to form 1-acyl-sn-glycerol 3-phosphate (lysophosphatidic acid or LPA). Third, the enzyme 1-acyl-sn-glycerol-3-phosphate acyltransferase converts LPA into phosphatidic acid (PA or 1,2-diacyl-sn-glycerol 3-phosphate) by esterifying an acyl-group to the sn-2 position of the glycerol backbone. PA is then transferred to the inner mitochondrial membrane to continue cardiolipin synthesis. Fourth, magnesium-dependent phosphatidate cytidylyltransferase catalyzes the conversion of PA into CDP-diacylglycerol. Fifth, CDP-diacylglycerol--glycerol-3-phosphate 3-phosphatidyltransferase synthesizes phosphatidylglycerophosphate (PGP). Sixth, phosphatidylglycerophosphatase and protein-tyrosine phosphatase dephosphorylates PGP to form phosphatidylglycerol (PG). Last, cardiolipin synthase catalyzes the synthesis of cardiolipin by transferring a phosphatidyl group from a second CDP-diacylglycerol to PG. It requires a divalent metal cation cofactor. Newly synthesized cardiolipins undergo remodeling, a process carried out by the enzyme tafazzin. A mutated tafazzin gene disrupts this post-synthetic remodeling and causes Barth syndrome (BTHS), an X-linked human disease (PMID: 16973164). BTHS patients seem to lack acyl specificity and consequently, many potential cardiolipin species can exist (PMID: 16226238).

Reactions:
1. NADH + Dihydroxyacetone phosphate + Hydrogen Ion => NAD + Glycerol 3-phosphate; enzyme: Glycerol-3-phosphate dehydrogenase [NAD(+)], cytoplasmic (GPD1)
2. Isododecanoyl-CoA + Glycerol 3-phosphate => Coenzyme A + LPA(i-12:0/0:0); enzyme: Glycerol-3-phosphate acyltransferase 1, mitochondrial (GPAM)
3. LPA(i-12:0/0:0) + Anteisoheneicosanoyl-CoA => Coenzyme A + PA(i-12:0/a-21:0); enzyme: 1-acyl-sn-glycerol-3-phosphate acyltransferase epsilon (AGPAT5)
4. Cytidine triphosphate + PA(i-12:0/a-21:0) => CDP-DG(i-12:0/a-21:0) + Pyrophosphate; enzyme: Phosphatidate cytidylyltransferase 2 (CDS2); EC 2.7.7.41
5. CDP-DG(i-12:0/a-21:0) + Glycerol 3-phosphate => Cytidine monophosphate + PGP(i-12:0/a-21:0); enzyme: CDP-diacylglycerol--glycerol-3-phosphate 3-phosphatidyltransferase, mitochondrial (PGS1); EC 2.7.8.5
6. Water + PGP(i-12:0/a-21:0) => Phosphate + PG(i-12:0/a-21:0); enzyme: Phosphatidylglycerophosphatase and protein-tyrosine phosphatase 1 (PTPMT1)
7. CDP-DG(i-19:0/18:2(9Z,11Z)) + PG(i-12:0/a-21:0) => Cytidine monophosphate + CL(i-12:0/a-21:0/i-19:0/18:2(9Z,11Z)); enzyme: Cardiolipin synthase (CRLS1)

Linked pathways:
Glycolysis via Dihydroxyacetone phosphate

Proteins:
Phosphatidate cytidylyltransferase 2 (CDS2, O95674); Cardiolipin synthase (CRLS1, Q9UJA2); CDP-diacylglycerol--glycerol-3-phosphate 3-phosphatidyltransferase, mitochondrial (PGS1, Q32NB8); Glycerol-3-phosphate acyltransferase 1, mitochondrial (GPAM, Q9HCL2); Glycerol-3-phosphate dehydrogenase [NAD(+)], cytoplasmic (GPD1, P21695); Phosphatidylglycerophosphatase and protein-tyrosine phosphatase 1 (PTPMT1, Q8WUK0); 1-acyl-sn-glycerol-3-phosphate acyltransferase epsilon (AGPAT5, Q9NUQ2)

Metabolites:
Anteisoheneicosanoyl-CoA; CDP-DG(i-12:0/a-21:0); CDP-DG(i-19:0/18:2(9Z,11Z)); CL(i-12:0/a-21:0/i-19:0/18:2(9Z,11Z)); Coenzyme A; Cytidine monophosphate; Cytidine triphosphate; Dihydroxyacetone phosphate; Glycerol 3-phosphate; Hydrogen Ion; Isododecanoyl-CoA; LPA(i-12:0/0:0); NAD; NADH; PA(i-12:0/a-21:0); PG(i-12:0/a-21:0); PGP(i-12:0/a-21:0); Phosphate; Pyrophosphate; Water

References:
PMID 16678169, PMID 21173190, PMID 22409430, PMID 18238778, PMID 16460752, PMID 24549054, PMID 7772607, PMID 14702039, PMID 17974005